Reactions with no subsystem in Saccharomyces cerevisiae S288C (part 39 of 121)
Subsystem of modelSCE_PHO (edkerk/pcSecYeastSpecies), a genome-scale metabolic model of Saccharomyces cerevisiae S288C. It holds 21266 reactions and 874 genes.

8625. YMR272C_ERADM2_sec_Cue1p_Ubc6p_Ubc7p_Doa10p_complex
   YMR272C_misf_G4 => YMR272C_misf_G5  (endoplasmic reticulum)

8626. YMR272C_cycle_accumulation
   YMR272C_misf => YMR272C_misf2  (endoplasmic reticulum)

8627. YMR272C cycle accumulation sec acc kar2p complex
   100 H2O + 100 ATP + YMR272C_misf2 => 100 H+ + 100 phosphate + 100 ADP + YMR272C_misfolding_acc  (endoplasmic reticulum)

8628. YMR272C ERAD sec Dsk2p Rad23p Uba1p complex
   YMR272C_misf_G6 => YMR272C_misfolding  (cytoplasm)

8629. YMR272C_degradation_misfolding_c
   YMR272C_misfolding => YMR272C_subunit  (cytoplasm)

8630. r_YMR272C_subunit_degradation
   499 H2O + 499 ATP + YMR272C_subunit => 499 H+ + 499 phosphate + 23 L-glutamate + 10 L-methionine + 22 L-alanine + 7 L-glutamine + 499 ADP + 24 L-aspartate + 20 L-glycine + 10 L-arginine + 13 L-asparagine + 18 L-serine + 7 L-cysteine + 21 L-histidine + 12 L-isoleucine + 18 L-proline + 21 L-threonine + 9 L-tryptophan + 24 L-tyrosine + 46 L-leucine + 27 L-lysine + 29 L-phenylalanine + 24 L-valine  (cytoplasm)

8631. YMR272C_COPII_TransM_ERGL1B_sec_Sec12p_Sar1p_Sec23p_Sec24p_Bet1p_Bos1p_complex Pre budding complex forming for soluble proteins
   H2O + GTP + YMR272C => H+ + phosphate + GDP + YMR272C_COP_coated  (endoplasmic reticulum)

8632. YMR272C Mature
   YMR272C => YMR272C_mature  (Golgi)

8633. YMR281W ERAD misfold sec Kar2p complex
   8 H2O + 8 ATP + YMR281W => 8 H+ + 8 phosphate + 8 ADP + YMR281W_misf  (endoplasmic reticulum)

8634. YMR281W_ERAD2B
   YMR281W_misf => YMR281W_misf_G1  (endoplasmic reticulum)

8635. YMR281W_ER no real function3
   YMR281W_misf_G1 => YMR281W_misf_G2  (endoplasmic reticulum)

8636. YMR281W_ER no real function4
   YMR281W_misf_G2 => YMR281W_misf_G3  (endoplasmic reticulum)

8637. YMR281W_GPImisfoldII
   YMR281W_misf_G3 => YMR281W_misf_G4  (endoplasmic reticulum)

8638. YMR281W sec Cue1p Ubc6p Ubc7p Hrd1p Hrd3p Der1p complex
   YMR281W_misf_G4 => YMR281W_misf_G5  (endoplasmic reticulum)

8639. YMR281W_ERADM2_sec_Cue1p_Ubc6p_Ubc7p_Doa10p_complex
   YMR281W_misf_G4 => YMR281W_misf_G5  (endoplasmic reticulum)

8640. YMR281W_cycle_accumulation
   YMR281W_misf => YMR281W_misf2  (endoplasmic reticulum)

8641. YMR281W cycle accumulation sec acc kar2p complex
   80 H2O + 80 ATP + YMR281W_misf2 => 80 H+ + 80 phosphate + 80 ADP + YMR281W_misfolding_acc  (endoplasmic reticulum)

8642. YMR281W ERAD sec Dsk2p Rad23p Uba1p complex
   YMR281W_misf_G6 => YMR281W_misfolding  (cytoplasm)

8643. YMR281W_degradation_misfolding_c
   YMR281W_misfolding => YMR281W_subunit  (cytoplasm)

8644. r_YMR281W_subunit_degradation
   367 H2O + 367 ATP + YMR281W_subunit => 367 H+ + 367 phosphate + 13 L-glutamate + 6 L-methionine + 18 L-alanine + 11 L-glutamine + 367 ADP + 15 L-aspartate + 7 L-glycine + 11 L-arginine + 21 L-asparagine + 21 L-serine + 2 L-cysteine + 10 L-histidine + 27 L-isoleucine + 12 L-proline + 12 L-threonine + 5 L-tryptophan + 16 L-tyrosine + 25 L-leucine + 15 L-lysine + 16 L-phenylalanine + 21 L-valine  (cytoplasm)

8645. YMR281W_COPII_TransM_ERGL1B_sec_Sec12p_Sar1p_Sec23p_Sec24p_Bet1p_Bos1p_complex Pre budding complex forming for soluble proteins
   H2O + GTP + YMR281W => H+ + phosphate + GDP + YMR281W_COP_coated  (endoplasmic reticulum)

8646. YMR281W Mature
   YMR281W => YMR281W_mature  (Golgi)

8647. YMR293C folding into m
   YMR293C_peptide => YMR293C_folding  (mitochondrion)

8648. YMR293C Misfolding
   YMR293C_folding => YMR293C_misfolding  (mitochondrion)

8649. YMR293C Misfolding
   YMR293C_misfolding => YMR293C_subunit  (mitochondrion)

8650. YMR296C ERAD misfold sec Kar2p complex
   14 H2O + 14 ATP + YMR296C => 14 H+ + 14 phosphate + 14 ADP + YMR296C_misf  (endoplasmic reticulum)

8651. YMR296C_ERAD2B
   YMR296C_misf => YMR296C_misf_G1  (endoplasmic reticulum)

8652. YMR296C_ER no real function3
   YMR296C_misf_G1 => YMR296C_misf_G2  (endoplasmic reticulum)

8653. YMR296C_ER no real function4
   YMR296C_misf_G2 => YMR296C_misf_G3  (endoplasmic reticulum)

8654. YMR296C_GPImisfoldII
   YMR296C_misf_G3 => YMR296C_misf_G4  (endoplasmic reticulum)

8655. YMR296C sec Cue1p Ubc6p Ubc7p Hrd1p Hrd3p Der1p complex
   YMR296C_misf_G4 => YMR296C_misf_G5  (endoplasmic reticulum)

8656. YMR296C_ERADM2_sec_Cue1p_Ubc6p_Ubc7p_Doa10p_complex
   YMR296C_misf_G4 => YMR296C_misf_G5  (endoplasmic reticulum)

8657. YMR296C_cycle_accumulation
   YMR296C_misf => YMR296C_misf2  (endoplasmic reticulum)

8658. YMR296C cycle accumulation sec acc kar2p complex
   140 H2O + 140 ATP + YMR296C_misf2 => 140 H+ + 140 phosphate + 140 ADP + YMR296C_misfolding_acc  (endoplasmic reticulum)

8659. YMR296C ERAD sec Dsk2p Rad23p Uba1p complex
   YMR296C_misf_G6 => YMR296C_misfolding  (cytoplasm)

8660. YMR296C_degradation_misfolding_c
   YMR296C_misfolding => YMR296C_subunit  (cytoplasm)

8661. r_YMR296C_subunit_degradation
   725 H2O + 725 ATP + YMR296C_subunit => 725 H+ + 725 phosphate + 33 L-glutamate + 11 L-methionine + 36 L-alanine + 30 L-glutamine + 725 ADP + 24 L-aspartate + 26 L-glycine + 14 L-arginine + 29 L-asparagine + 47 L-serine + 12 L-cysteine + 12 L-histidine + 34 L-isoleucine + 30 L-proline + 38 L-threonine + 3 L-tryptophan + 24 L-tyrosine + 58 L-leucine + 34 L-lysine + 24 L-phenylalanine + 40 L-valine  (cytoplasm)

8662. YMR296C_COPII_TransM_ERGL1B_sec_Sec12p_Sar1p_Sec23p_Sec24p_Bet1p_Bos1p_complex Pre budding complex forming for soluble proteins
   H2O + GTP + YMR296C => H+ + phosphate + GDP + YMR296C_COP_coated  (endoplasmic reticulum)

8663. YMR296C Mature
   YMR296C => YMR296C_mature  (Golgi)

8664. YMR298W ERAD misfold sec Kar2p complex
   4 H2O + 4 ATP + YMR298W => 4 H+ + 4 phosphate + 4 ADP + YMR298W_misf  (endoplasmic reticulum)

8665. YMR298W_ERAD2B
   YMR298W_misf => YMR298W_misf_G1  (endoplasmic reticulum)

8666. YMR298W_ER no real function3
   YMR298W_misf_G1 => YMR298W_misf_G2  (endoplasmic reticulum)

8667. YMR298W_ER no real function4
   YMR298W_misf_G2 => YMR298W_misf_G3  (endoplasmic reticulum)

8668. YMR298W_GPImisfoldII
   YMR298W_misf_G3 => YMR298W_misf_G4  (endoplasmic reticulum)

8669. YMR298W sec Cue1p Ubc6p Ubc7p Hrd1p Hrd3p Der1p complex
   YMR298W_misf_G4 => YMR298W_misf_G5  (endoplasmic reticulum)

8670. YMR298W_ERADM2_sec_Cue1p_Ubc6p_Ubc7p_Doa10p_complex
   YMR298W_misf_G4 => YMR298W_misf_G5  (endoplasmic reticulum)

8671. YMR298W_cycle_accumulation
   YMR298W_misf => YMR298W_misf2  (endoplasmic reticulum)

8672. YMR298W cycle accumulation sec acc kar2p complex
   40 H2O + 40 ATP + YMR298W_misf2 => 40 H+ + 40 phosphate + 40 ADP + YMR298W_misfolding_acc  (endoplasmic reticulum)

8673. YMR298W ERAD sec Dsk2p Rad23p Uba1p complex
   YMR298W_misf_G6 => YMR298W_misfolding  (cytoplasm)

8674. YMR298W_degradation_misfolding_c
   YMR298W_misfolding => YMR298W_subunit  (cytoplasm)

8675. r_YMR298W_subunit_degradation
   167 H2O + 167 ATP + YMR298W_subunit => 167 H+ + 167 phosphate + 11 L-glutamate + 2 L-methionine + 5 L-alanine + 2 L-glutamine + 167 ADP + 8 L-aspartate + 8 L-glycine + 6 L-arginine + 5 L-asparagine + 7 L-serine + 5 L-cysteine + 5 L-histidine + 11 L-isoleucine + 8 L-proline + 6 L-threonine + 2 L-tryptophan + 10 L-tyrosine + 8 L-leucine + 7 L-lysine + 5 L-phenylalanine + 9 L-valine  (cytoplasm)

8676. YMR298W_COPII_TransM_ERGL1B_sec_Sec12p_Sar1p_Sec23p_Sec24p_Bet1p_Bos1p_complex Pre budding complex forming for soluble proteins
   H2O + GTP + YMR298W => H+ + phosphate + GDP + YMR298W_COP_coated  (endoplasmic reticulum)

8677. YMR298W Mature
   YMR298W => YMR298W_mature  (Golgi)

8678. YMR301C folding into m
   YMR301C_peptide => YMR301C_folding  (mitochondrion)

8679. YMR301C Misfolding
   YMR301C_folding => YMR301C_misfolding  (mitochondrion)

8680. YMR301C Misfolding
   YMR301C_misfolding => YMR301C_subunit  (mitochondrion)

8681. YMR306W_degradation_misfolding_c
   YMR306W_misfolding => YMR306W_subunit  (cytoplasm)

8682. r_YMR306W_subunit_degradation
   2320 H2O + 2320 ATP + YMR306W_subunit => 2320 H+ + 2320 phosphate + 103 L-glutamate + 44 L-methionine + 92 L-alanine + 61 L-glutamine + 2320 ADP + 70 L-aspartate + 89 L-glycine + 82 L-arginine + 80 L-asparagine + 133 L-serine + 26 L-cysteine + 38 L-histidine + 132 L-isoleucine + 75 L-proline + 96 L-threonine + 39 L-tryptophan + 81 L-tyrosine + 206 L-leucine + 100 L-lysine + 154 L-phenylalanine + 85 L-valine  (cytoplasm)

8683. YMR306W M8 GLNG Golgi N linked glycosylation I sec Och1p complex
   8 GDP-alpha-D-mannose + YMR306W_M8 => 8 GDP + YMR306W_M8_GNG_G1  (Golgi)

8684. YMR306W M8 GLNG Golgi N linked glycosylation II sec MPOLI complex
   72 GDP-alpha-D-mannose + YMR306W_M8_GNG_G1 => 72 GDP + YMR306W_M8_GNG_G2  (Golgi)

8685. YMR306W M8 GLNG Golgi N linked glycosylation III sec MPoLII complex
   240 GDP-alpha-D-mannose + YMR306W_M8_GNG_G2 => 240 GDP + YMR306W_M8_GNG_G3  (Golgi)

8686. YMR306W M8 GLNG Golgi N linked glycosylation II sec Mnn1p Mnn2p Mnn5p complex
   8 GDP-alpha-D-mannose + YMR306W_M8_GNG_G3 => 8 GDP + YMR306W_M8_GNG_G4  (Golgi)

8687. YMR306W_M8_GNG_G4 Mature
   YMR306W_M8_GNG_G4 => YMR306W_M8_GNG_G4_mature  (Golgi)

8688. YMR313C folding into lp
   YMR313C_peptide => YMR313C_folding  (lipid particle)

8689. YMR313C Misfolding
   YMR313C_folding => YMR313C_misfolding  (lipid particle)

8690. YMR313C Misfolding
   YMR313C_misfolding => YMR313C_subunit  (lipid particle)

8691. YMR319C ERAD misfold sec Kar2p complex
   14 H2O + 14 ATP + YMR319C => 14 H+ + 14 phosphate + 14 ADP + YMR319C_misf  (endoplasmic reticulum)

8692. YMR319C_ERAD2B
   YMR319C_misf => YMR319C_misf_G1  (endoplasmic reticulum)

8693. YMR319C_ER no real function3
   YMR319C_misf_G1 => YMR319C_misf_G2  (endoplasmic reticulum)

8694. YMR319C_ER no real function4
   YMR319C_misf_G2 => YMR319C_misf_G3  (endoplasmic reticulum)

8695. YMR319C_GPImisfoldII
   YMR319C_misf_G3 => YMR319C_misf_G4  (endoplasmic reticulum)

8696. YMR319C_Survaliancecplx formation of misfoled protein_Yos9p_Hrd3p_Hrd1p_Usa1p_Der1p
   YMR319C_misf_G4 => YMR319C_misf_G5  (endoplasmic reticulum)

8697. YMR319C_cycle_accumulation
   YMR319C_misf => YMR319C_misf2  (endoplasmic reticulum)

8698. YMR319C cycle accumulation sec acc kar2p complex
   140 H2O + 140 ATP + YMR319C_misf2 => 140 H+ + 140 phosphate + 140 ADP + YMR319C_misfolding_acc  (endoplasmic reticulum)

8699. YMR319C ERAD sec Dsk2p Rad23p Uba1p complex
   YMR319C_misf_G6 => YMR319C_misfolding  (cytoplasm)

8700. YMR319C_degradation_misfolding_c
   YMR319C_misfolding => YMR319C_subunit  (cytoplasm)

8701. r_YMR319C_subunit_degradation
   717 H2O + 717 ATP + YMR319C_subunit => 717 H+ + 717 phosphate + 35 L-glutamate + 14 L-methionine + 31 L-alanine + 17 L-glutamine + 717 ADP + 32 L-aspartate + 38 L-glycine + 30 L-arginine + 24 L-asparagine + 34 L-serine + 9 L-cysteine + 10 L-histidine + 53 L-isoleucine + 19 L-proline + 36 L-threonine + 16 L-tryptophan + 19 L-tyrosine + 41 L-leucine + 23 L-lysine + 28 L-phenylalanine + 44 L-valine  (cytoplasm)

8702. YMR319C_COPII_TransM_ERGL1B_sec_Sec12p_Sar1p_Sec23p_Sec24p_Bet1p_Bos1p_complex Pre budding complex forming for soluble proteins
   H2O + GTP + YMR319C => H+ + phosphate + GDP + YMR319C_COP_coated  (endoplasmic reticulum)

8703. YMR319C Mature
   YMR319C => YMR319C_mature  (Golgi)

8704. YNL003C folding into m
   YNL003C_peptide => YNL003C_folding  (mitochondrion)

8705. YNL003C Misfolding
   YNL003C_folding => YNL003C_misfolding  (mitochondrion)

8706. YNL003C Misfolding
   YNL003C_misfolding => YNL003C_subunit  (mitochondrion)

8707. YNL029C_degradation_misfolding_c
   YNL029C_misfolding => YNL029C_subunit  (cytoplasm)

8708. r_YNL029C_subunit_degradation
   651 H2O + 651 ATP + YNL029C_subunit => 651 H+ + 651 phosphate + 40 L-glutamate + 11 L-methionine + 18 L-alanine + 16 L-glutamine + 651 ADP + 38 L-aspartate + 26 L-glycine + 25 L-arginine + 31 L-asparagine + 29 L-serine + 11 L-cysteine + 16 L-histidine + 33 L-isoleucine + 16 L-proline + 19 L-threonine + 11 L-tryptophan + 26 L-tyrosine + 38 L-leucine + 33 L-lysine + 40 L-phenylalanine + 25 L-valine  (cytoplasm)

8709. YNL029C M8 GLNG Golgi N linked glycosylation I sec Och1p complex
   GDP-alpha-D-mannose + YNL029C_M8 => GDP + YNL029C_M8_GNG_G1  (Golgi)

8710. YNL029C M8 GLNG Golgi N linked glycosylation II sec MPOLI complex
   9 GDP-alpha-D-mannose + YNL029C_M8_GNG_G1 => 9 GDP + YNL029C_M8_GNG_G2  (Golgi)

8711. YNL029C M8 GLNG Golgi N linked glycosylation III sec MPoLII complex
   30 GDP-alpha-D-mannose + YNL029C_M8_GNG_G2 => 30 GDP + YNL029C_M8_GNG_G3  (Golgi)

8712. YNL029C M8 GLNG Golgi N linked glycosylation II sec Mnn1p Mnn2p Mnn5p complex
   GDP-alpha-D-mannose + YNL029C_M8_GNG_G3 => GDP + YNL029C_M8_GNG_G4  (Golgi)

8713. YNL029C_M8_GNG_G4 Mature
   YNL029C_M8_GNG_G4 => YNL029C_M8_GNG_G4_mature  (Golgi)

8714. YNL029C_M8_GNG_G4_mature_GLER3_final demand
   YNL029C_mature => YNL029C_folding  (endoplasmic reticulum)

8715. YNL037C folding into m
   YNL037C_peptide => YNL037C_folding  (mitochondrion)

8716. YNL037C Misfolding
   YNL037C_folding => YNL037C_misfolding  (mitochondrion)

8717. YNL037C Misfolding
   YNL037C_misfolding => YNL037C_subunit  (mitochondrion)

8718. YNL038W_GPI_the luminal part of the protein is attached to a GPI anchor via a phosphoethanolaminethe luminal part of the protein is attached to a GPI anchor via a phosphoethanolamine_GPIR_complex
   6-O-2-O-((2-aminoethyl)phosphoryl)-alpha-D-mannosyl-(1-2)-{alpha-D-mannosyl-2-O-((2-aminoethyl)phosphoryl)-(1-2)-alpha-D-mannosyl-(1-6)-2-O-((2-aminoethyl)phosphoryl)-alpha-D-mannosyl-(1-4)-alpha-D-glucosaminyl}-O-acyl-1-phosphatidyl-1D-myo-inositol + YNL038W => H2O + YNL038W_GPI_G1  (endoplasmic reticulum)

8719. YNL038W_GPI_removal of the unsaturated acyl chain at the sn-2 position of diacylglycerol to form lyso-GPI_Per1p
   H2O + YNL038W_GPI_G2 => oleate + YNL038W_GPI_G3  (endoplasmic reticulum)

8720. YNL038W_GPI_C26 saturated acyl chain is transferred to the sn-2 position_Gup1p
   hexacosanoyl-CoA + YNL038W_GPI_G3 => H+ + coenzyme A + YNL038W_GPI_G4  (endoplasmic reticulum)

8721. YNL038W GPI G6 ERAD sec Dsk2p Rad23p Uba1p complex
   YNL038W_GPI_G6_misf_G6 => YNL038W_misfolding  (cytoplasm)

8722. YNL038W_degradation_misfolding_c
   YNL038W_misfolding => YNL038W_subunit  (cytoplasm)

8723. r_YNL038W_subunit_degradation
   297 H2O + 297 ATP + YNL038W_subunit => 297 H+ + 297 phosphate + 13 L-glutamate + 5 L-methionine + 4 L-alanine + 10 L-glutamine + 297 ADP + 6 L-aspartate + 11 L-glycine + 18 L-arginine + 13 L-asparagine + 16 L-serine + 2 L-cysteine + 2 L-histidine + 28 L-isoleucine + 7 L-proline + 9 L-threonine + L-tryptophan + 7 L-tyrosine + 24 L-leucine + 18 L-lysine + 18 L-phenylalanine + 18 L-valine  (cytoplasm)

8724. YNL038W_GPI_G6 Mature
   YNL038W_GPI_G6 => YNL038W_GPI_G6_mature  (Golgi)

8725. YNL048W_degradation_misfolding_c
   YNL048W_misfolding => YNL048W_subunit  (cytoplasm)

8726. r_YNL048W_subunit_degradation
   685 H2O + 685 ATP + YNL048W_subunit => 685 H+ + 685 phosphate + 24 L-glutamate + 11 L-methionine + 23 L-alanine + 16 L-glutamine + 685 ADP + 30 L-aspartate + 28 L-glycine + 16 L-arginine + 30 L-asparagine + 37 L-serine + 7 L-cysteine + 8 L-histidine + 47 L-isoleucine + 27 L-proline + 23 L-threonine + 14 L-tryptophan + 23 L-tyrosine + 50 L-leucine + 50 L-lysine + 31 L-phenylalanine + 33 L-valine  (cytoplasm)

8727. YNL048W M8 GLNG Golgi N linked glycosylation I sec Och1p complex
   4 GDP-alpha-D-mannose + YNL048W_M8 => 4 GDP + YNL048W_M8_GNG_G1  (Golgi)

8728. YNL048W M8 GLNG Golgi N linked glycosylation II sec MPOLI complex
   36 GDP-alpha-D-mannose + YNL048W_M8_GNG_G1 => 36 GDP + YNL048W_M8_GNG_G2  (Golgi)

8729. YNL048W M8 GLNG Golgi N linked glycosylation III sec MPoLII complex
   120 GDP-alpha-D-mannose + YNL048W_M8_GNG_G2 => 120 GDP + YNL048W_M8_GNG_G3  (Golgi)

8730. YNL048W M8 GLNG Golgi N linked glycosylation II sec Mnn1p Mnn2p Mnn5p complex
   4 GDP-alpha-D-mannose + YNL048W_M8_GNG_G3 => 4 GDP + YNL048W_M8_GNG_G4  (Golgi)

8731. YNL048W_M8_GNG_G4 Mature
   YNL048W_M8_GNG_G4 => YNL048W_M8_GNG_G4_mature  (Golgi)

8732. YNL052W folding into m
   YNL052W_peptide => YNL052W_folding  (mitochondrion)

8733. YNL052W Misfolding
   YNL052W_folding => YNL052W_misfolding  (mitochondrion)

8734. YNL052W Misfolding
   YNL052W_misfolding => YNL052W_subunit  (mitochondrion)

8735. YNL065W ERAD misfold sec Kar2p complex
   15 H2O + 15 ATP + YNL065W => 15 H+ + 15 phosphate + 15 ADP + YNL065W_misf  (endoplasmic reticulum)

8736. YNL065W_ERAD2B
   YNL065W_misf => YNL065W_misf_G1  (endoplasmic reticulum)

8737. YNL065W_ER no real function3
   YNL065W_misf_G1 => YNL065W_misf_G2  (endoplasmic reticulum)

8738. YNL065W_ER no real function4
   YNL065W_misf_G2 => YNL065W_misf_G3  (endoplasmic reticulum)

8739. YNL065W_GPImisfoldII
   YNL065W_misf_G3 => YNL065W_misf_G4  (endoplasmic reticulum)

8740. YNL065W_Survaliancecplx formation of misfoled protein_Yos9p_Hrd3p_Hrd1p_Usa1p_Der1p
   YNL065W_misf_G4 => YNL065W_misf_G5  (endoplasmic reticulum)

8741. YNL065W_cycle_accumulation
   YNL065W_misf => YNL065W_misf2  (endoplasmic reticulum)

8742. YNL065W cycle accumulation sec acc kar2p complex
   150 H2O + 150 ATP + YNL065W_misf2 => 150 H+ + 150 phosphate + 150 ADP + YNL065W_misfolding_acc  (endoplasmic reticulum)

8743. YNL065W ERAD sec Dsk2p Rad23p Uba1p complex
   YNL065W_misf_G6 => YNL065W_misfolding  (cytoplasm)

8744. YNL065W_degradation_misfolding_c
   YNL065W_misfolding => YNL065W_subunit  (cytoplasm)

8745. r_YNL065W_subunit_degradation
   761 H2O + 761 ATP + YNL065W_subunit => 761 H+ + 761 phosphate + 20 L-glutamate + 19 L-methionine + 33 L-alanine + 17 L-glutamine + 761 ADP + 23 L-aspartate + 46 L-glycine + 25 L-arginine + 20 L-asparagine + 51 L-serine + 15 L-cysteine + 7 L-histidine + 48 L-isoleucine + 25 L-proline + 42 L-threonine + 10 L-tryptophan + 21 L-tyrosine + 64 L-leucine + 32 L-lysine + 38 L-phenylalanine + 31 L-valine  (cytoplasm)

8746. YNL065W_COPII_TransM_ERGL1B_sec_Sec12p_Sar1p_Sec23p_Sec24p_Bet1p_Bos1p_complex Pre budding complex forming for soluble proteins
   H2O + GTP + YNL065W => H+ + phosphate + GDP + YNL065W_COP_coated  (endoplasmic reticulum)

8747. YNL065W Mature
   YNL065W => YNL065W_mature  (Golgi)

8748. YNL071W folding into m
   YNL071W_peptide => YNL071W_folding  (mitochondrion)

8749. YNL071W Misfolding
   YNL071W_folding => YNL071W_misfolding  (mitochondrion)

8750. YNL071W Misfolding
   YNL071W_misfolding => YNL071W_subunit  (mitochondrion)

8751. YNL073W folding into m
   YNL073W_peptide => YNL073W_folding  (mitochondrion)

8752. YNL073W Misfolding
   YNL073W_folding => YNL073W_misfolding  (mitochondrion)

8753. YNL073W Misfolding
   YNL073W_misfolding => YNL073W_subunit  (mitochondrion)

8754. YNL101W ERAD misfold sec Kar2p complex
   18 H2O + 18 ATP + YNL101W => 18 H+ + 18 phosphate + 18 ADP + YNL101W_misf  (endoplasmic reticulum)

8755. YNL101W_ERAD2B
   YNL101W_misf => YNL101W_misf_G1  (endoplasmic reticulum)

8756. YNL101W_ER no real function3
   YNL101W_misf_G1 => YNL101W_misf_G2  (endoplasmic reticulum)

8757. YNL101W_ER no real function4
   YNL101W_misf_G2 => YNL101W_misf_G3  (endoplasmic reticulum)

8758. YNL101W_GPImisfoldII
   YNL101W_misf_G3 => YNL101W_misf_G4  (endoplasmic reticulum)

8759. YNL101W_Survaliancecplx formation of misfoled protein_Yos9p_Hrd3p_Hrd1p_Usa1p_Der1p
   YNL101W_misf_G4 => YNL101W_misf_G5  (endoplasmic reticulum)

8760. YNL101W_cycle_accumulation
   YNL101W_misf => YNL101W_misf2  (endoplasmic reticulum)

8761. YNL101W cycle accumulation sec acc kar2p complex
   180 H2O + 180 ATP + YNL101W_misf2 => 180 H+ + 180 phosphate + 180 ADP + YNL101W_misfolding_acc  (endoplasmic reticulum)

8762. YNL101W ERAD sec Dsk2p Rad23p Uba1p complex
   YNL101W_misf_G6 => YNL101W_misfolding  (cytoplasm)

8763. YNL101W_degradation_misfolding_c
   YNL101W_misfolding => YNL101W_subunit  (cytoplasm)

8764. r_YNL101W_subunit_degradation
   926 H2O + 926 ATP + YNL101W_subunit => 926 H+ + 926 phosphate + 22 L-glutamate + 21 L-methionine + 35 L-alanine + 16 L-glutamine + 926 ADP + 33 L-aspartate + 42 L-glycine + 34 L-arginine + 43 L-asparagine + 75 L-serine + 4 L-cysteine + 15 L-histidine + 66 L-isoleucine + 35 L-proline + 35 L-threonine + 6 L-tryptophan + 22 L-tyrosine + 75 L-leucine + 35 L-lysine + 54 L-phenylalanine + 46 L-valine  (cytoplasm)

8765. YNL101W_COPII_TransM_ERGL1B_sec_Sec12p_Sar1p_Sec23p_Sec24p_Bet1p_Bos1p_complex Pre budding complex forming for soluble proteins
   H2O + GTP + YNL101W => H+ + phosphate + GDP + YNL101W_COP_coated  (endoplasmic reticulum)

8766. YNL101W Mature
   YNL101W => YNL101W_mature  (Golgi)

8767. YNL129W folding into v
   YNL129W_peptide => YNL129W_folding  (vacuole)

8768. YNL129W Misfolding
   YNL129W_folding => YNL129W_misfolding  (vacuole)

8769. YNL129W Misfolding
   YNL129W_misfolding => YNL129W_subunit  (vacuole)

8770. YNL130C folding into m
   YNL130C_peptide => YNL130C_folding  (mitochondrion)

8771. YNL130C Misfolding
   YNL130C_folding => YNL130C_misfolding  (mitochondrion)

8772. YNL130C Misfolding
   YNL130C_misfolding => YNL130C_subunit  (mitochondrion)

8773. YNL142W_degradation_misfolding_c
   YNL142W_misfolding => YNL142W_subunit  (cytoplasm)

8774. r_YNL142W_subunit_degradation
   621 H2O + 621 ATP + YNL142W_subunit => 621 H+ + 621 phosphate + 12 L-glutamate + 16 L-methionine + 47 L-alanine + 7 L-glutamine + 621 ADP + 19 L-aspartate + 55 L-glycine + 13 L-arginine + 18 L-asparagine + 35 L-serine + 12 L-cysteine + 10 L-histidine + 33 L-isoleucine + 18 L-proline + 30 L-threonine + 17 L-tryptophan + 16 L-tyrosine + 47 L-leucine + 15 L-lysine + 23 L-phenylalanine + 36 L-valine  (cytoplasm)

8775. YNL142W M8 GLNG Golgi N linked glycosylation I sec Och1p complex
   GDP-alpha-D-mannose + YNL142W_M8 => GDP + YNL142W_M8_GNG_G1  (Golgi)

8776. YNL142W M8 GLNG Golgi N linked glycosylation II sec MPOLI complex
   9 GDP-alpha-D-mannose + YNL142W_M8_GNG_G1 => 9 GDP + YNL142W_M8_GNG_G2  (Golgi)

8777. YNL142W M8 GLNG Golgi N linked glycosylation III sec MPoLII complex
   30 GDP-alpha-D-mannose + YNL142W_M8_GNG_G2 => 30 GDP + YNL142W_M8_GNG_G3  (Golgi)

8778. YNL142W M8 GLNG Golgi N linked glycosylation II sec Mnn1p Mnn2p Mnn5p complex
   GDP-alpha-D-mannose + YNL142W_M8_GNG_G3 => GDP + YNL142W_M8_GNG_G4  (Golgi)

8779. YNL142W_M8_GNG_G4 Mature
   YNL142W_M8_GNG_G4 => YNL142W_M8_GNG_G4_mature  (Golgi)

8780. YNL169C folding into m
   YNL169C_peptide => YNL169C_folding  (mitochondrion)

8781. YNL169C Misfolding
   YNL169C_folding => YNL169C_misfolding  (mitochondrion)

8782. YNL169C Misfolding
   YNL169C_misfolding => YNL169C_subunit  (mitochondrion)

8783. YNL192W ERAD misfold sec Kar2p complex
   28 H2O + 28 ATP + YNL192W => 28 H+ + 28 phosphate + 28 ADP + YNL192W_misf  (endoplasmic reticulum)

8784. YNL192W_ERAD2B
   YNL192W_misf => YNL192W_misf_G1  (endoplasmic reticulum)

8785. YNL192W_ER no real function3
   YNL192W_misf_G1 => YNL192W_misf_G2  (endoplasmic reticulum)

8786. YNL192W_ER no real function4
   YNL192W_misf_G2 => YNL192W_misf_G3  (endoplasmic reticulum)

8787. YNL192W_GPImisfoldII
   YNL192W_misf_G3 => YNL192W_misf_G4  (endoplasmic reticulum)

8788. YNL192W_Survaliancecplx formation of misfoled protein_Yos9p_Hrd3p_Hrd1p_Usa1p_Der1p
   YNL192W_misf_G4 => YNL192W_misf_G5  (endoplasmic reticulum)

8789. YNL192W_cycle_accumulation
   YNL192W_misf => YNL192W_misf2  (endoplasmic reticulum)

8790. YNL192W cycle accumulation sec acc kar2p complex
   280 H2O + 280 ATP + YNL192W_misf2 => 280 H+ + 280 phosphate + 280 ADP + YNL192W_misfolding_acc  (endoplasmic reticulum)

8791. YNL192W ERAD sec Dsk2p Rad23p Uba1p complex
   YNL192W_misf_G6 => YNL192W_misfolding  (cytoplasm)

8792. YNL192W_degradation_misfolding_c
   YNL192W_misfolding => YNL192W_subunit  (cytoplasm)

8793. r_YNL192W_subunit_degradation
   1470 H2O + 1470 ATP + YNL192W_subunit => 1470 H+ + 1470 phosphate + 67 L-glutamate + 30 L-methionine + 50 L-alanine + 42 L-glutamine + 1470 ADP + 58 L-aspartate + 58 L-glycine + 52 L-arginine + 92 L-asparagine + 102 L-serine + 16 L-cysteine + 22 L-histidine + 78 L-isoleucine + 45 L-proline + 65 L-threonine + 14 L-tryptophan + 62 L-tyrosine + 95 L-leucine + 57 L-lysine + 66 L-phenylalanine + 61 L-valine  (cytoplasm)

8794. YNL192W_COPII_TransM_ERGL1B_sec_Sec12p_Sar1p_Sec23p_Sec24p_Bet1p_Bos1p_complex Pre budding complex forming for soluble proteins
   H2O + GTP + YNL192W => H+ + phosphate + GDP + YNL192W_COP_coated  (endoplasmic reticulum)

8795. YNL192W Mature
   YNL192W => YNL192W_mature  (Golgi)

8796. YNL202W folding into p
   YNL202W_peptide => YNL202W_folding  (peroxisome)

8797. YNL202W Misfolding
   YNL202W_folding => YNL202W_misfolding  (peroxisome)

8798. YNL202W Misfolding
   YNL202W_misfolding => YNL202W_subunit  (peroxisome)

8799. YNL219C ERAD misfold sec Kar2p complex
   14 H2O + 14 ATP + YNL219C => 14 H+ + 14 phosphate + 14 ADP + YNL219C_misf  (endoplasmic reticulum)

8800. YNL219C_ERAD2B
   YNL219C_misf => YNL219C_misf_G1  (endoplasmic reticulum)

8801. YNL219C_ER no real function3
   YNL219C_misf_G1 => YNL219C_misf_G2  (endoplasmic reticulum)

8802. YNL219C_ER no real function4
   YNL219C_misf_G2 => YNL219C_misf_G3  (endoplasmic reticulum)

8803. YNL219C_GPImisfoldII
   YNL219C_misf_G3 => YNL219C_misf_G4  (endoplasmic reticulum)

8804. YNL219C sec Cue1p Ubc6p Ubc7p Hrd1p Hrd3p Der1p complex
   YNL219C_misf_G4 => YNL219C_misf_G5  (endoplasmic reticulum)

8805. YNL219C_ERADM2_sec_Cue1p_Ubc6p_Ubc7p_Doa10p_complex
   YNL219C_misf_G4 => YNL219C_misf_G5  (endoplasmic reticulum)

8806. YNL219C_cycle_accumulation
   YNL219C_misf => YNL219C_misf2  (endoplasmic reticulum)

8807. YNL219C cycle accumulation sec acc kar2p complex
   140 H2O + 140 ATP + YNL219C_misf2 => 140 H+ + 140 phosphate + 140 ADP + YNL219C_misfolding_acc  (endoplasmic reticulum)

8808. YNL219C ERAD sec Dsk2p Rad23p Uba1p complex
   YNL219C_misf_G6 => YNL219C_misfolding  (cytoplasm)

8809. YNL219C_degradation_misfolding_c
   YNL219C_misfolding => YNL219C_subunit  (cytoplasm)

8810. r_YNL219C_subunit_degradation
   694 H2O + 694 ATP + YNL219C_subunit => 694 H+ + 694 phosphate + 21 L-glutamate + 7 L-methionine + 32 L-alanine + 12 L-glutamine + 694 ADP + 15 L-aspartate + 27 L-glycine + 19 L-arginine + 33 L-asparagine + 36 L-serine + 10 L-cysteine + 11 L-histidine + 45 L-isoleucine + 33 L-proline + 25 L-threonine + 16 L-tryptophan + 26 L-tyrosine + 68 L-leucine + 24 L-lysine + 44 L-phenylalanine + 31 L-valine  (cytoplasm)

8811. YNL219C_COPII_TransM_ERGL1B_sec_Sec12p_Sar1p_Sec23p_Sec24p_Bet1p_Bos1p_complex Pre budding complex forming for soluble proteins
   H2O + GTP + YNL219C => H+ + phosphate + GDP + YNL219C_COP_coated  (endoplasmic reticulum)

8812. YNL219C Mature
   YNL219C => YNL219C_mature  (Golgi)

8813. YNL256W folding into m
   YNL256W_peptide => YNL256W_folding  (mitochondrion)

8814. YNL256W Misfolding
   YNL256W_folding => YNL256W_misfolding  (mitochondrion)

8815. YNL256W Misfolding
   YNL256W_misfolding => YNL256W_subunit  (mitochondrion)

8816. YNL267W folding into n
   YNL267W_peptide => YNL267W_folding  (nucleus)

8817. YNL267W Misfolding
   YNL267W_folding => YNL267W_misfolding  (nucleus)

8818. YNL267W Misfolding
   YNL267W_misfolding => YNL267W_subunit  (nucleus)

8819. YNL268W ERAD misfold sec Kar2p complex
   15 H2O + 15 ATP + YNL268W => 15 H+ + 15 phosphate + 15 ADP + YNL268W_misf  (endoplasmic reticulum)

8820. YNL268W_ERAD2B
   YNL268W_misf => YNL268W_misf_G1  (endoplasmic reticulum)

8821. YNL268W_ER no real function3
   YNL268W_misf_G1 => YNL268W_misf_G2  (endoplasmic reticulum)

8822. YNL268W_ER no real function4
   YNL268W_misf_G2 => YNL268W_misf_G3  (endoplasmic reticulum)

8823. YNL268W_GPImisfoldII
   YNL268W_misf_G3 => YNL268W_misf_G4  (endoplasmic reticulum)

8824. YNL268W_Survaliancecplx formation of misfoled protein_Yos9p_Hrd3p_Hrd1p_Usa1p_Der1p
   YNL268W_misf_G4 => YNL268W_misf_G5  (endoplasmic reticulum)

8825. YNL268W_cycle_accumulation
   YNL268W_misf => YNL268W_misf2  (endoplasmic reticulum)

8826. YNL268W cycle accumulation sec acc kar2p complex
   150 H2O + 150 ATP + YNL268W_misf2 => 150 H+ + 150 phosphate + 150 ADP + YNL268W_misfolding_acc  (endoplasmic reticulum)

8827. YNL268W ERAD sec Dsk2p Rad23p Uba1p complex
   YNL268W_misf_G6 => YNL268W_misfolding  (cytoplasm)

8828. YNL268W_degradation_misfolding_c
   YNL268W_misfolding => YNL268W_subunit  (cytoplasm)

8829. r_YNL268W_subunit_degradation
   794 H2O + 794 ATP + YNL268W_subunit => 794 H+ + 794 phosphate + 29 L-glutamate + 13 L-methionine + 54 L-alanine + 19 L-glutamine + 794 ADP + 20 L-aspartate + 45 L-glycine + 21 L-arginine + 30 L-asparagine + 45 L-serine + 6 L-cysteine + 9 L-histidine + 61 L-isoleucine + 23 L-proline + 31 L-threonine + 16 L-tryptophan + 27 L-tyrosine + 46 L-leucine + 26 L-lysine + 40 L-phenylalanine + 51 L-valine  (cytoplasm)

8830. YNL268W_COPII_TransM_ERGL1B_sec_Sec12p_Sar1p_Sec23p_Sec24p_Bet1p_Bos1p_complex Pre budding complex forming for soluble proteins
   H2O + GTP + YNL268W => H+ + phosphate + GDP + YNL268W_COP_coated  (endoplasmic reticulum)

8831. YNL268W Mature
   YNL268W => YNL268W_mature  (Golgi)

8832. YNL270C ERAD misfold sec Kar2p complex
   14 H2O + 14 ATP + YNL270C => 14 H+ + 14 phosphate + 14 ADP + YNL270C_misf  (endoplasmic reticulum)

8833. YNL270C_ERAD2B
   YNL270C_misf => YNL270C_misf_G1  (endoplasmic reticulum)

8834. YNL270C_ER no real function3
   YNL270C_misf_G1 => YNL270C_misf_G2  (endoplasmic reticulum)

8835. YNL270C_ER no real function4
   YNL270C_misf_G2 => YNL270C_misf_G3  (endoplasmic reticulum)

8836. YNL270C_GPImisfoldII
   YNL270C_misf_G3 => YNL270C_misf_G4  (endoplasmic reticulum)

8837. YNL270C_Survaliancecplx formation of misfoled protein_Yos9p_Hrd3p_Hrd1p_Usa1p_Der1p
   YNL270C_misf_G4 => YNL270C_misf_G5  (endoplasmic reticulum)

8838. YNL270C_cycle_accumulation
   YNL270C_misf => YNL270C_misf2  (endoplasmic reticulum)

8839. YNL270C cycle accumulation sec acc kar2p complex
   140 H2O + 140 ATP + YNL270C_misf2 => 140 H+ + 140 phosphate + 140 ADP + YNL270C_misfolding_acc  (endoplasmic reticulum)

8840. YNL270C ERAD sec Dsk2p Rad23p Uba1p complex
   YNL270C_misf_G6 => YNL270C_misfolding  (cytoplasm)

8841. YNL270C_degradation_misfolding_c
   YNL270C_misfolding => YNL270C_subunit  (cytoplasm)

8842. r_YNL270C_subunit_degradation
   744 H2O + 744 ATP + YNL270C_subunit => 744 H+ + 744 phosphate + 28 L-glutamate + 13 L-methionine + 43 L-alanine + 18 L-glutamine + 744 ADP + 18 L-aspartate + 44 L-glycine + 24 L-arginine + 18 L-asparagine + 51 L-serine + 7 L-cysteine + 3 L-histidine + 54 L-isoleucine + 24 L-proline + 26 L-threonine + 16 L-tryptophan + 20 L-tyrosine + 54 L-leucine + 24 L-lysine + 45 L-phenylalanine + 44 L-valine  (cytoplasm)

8843. YNL270C_COPII_TransM_ERGL1B_sec_Sec12p_Sar1p_Sec23p_Sec24p_Bet1p_Bos1p_complex Pre budding complex forming for soluble proteins
   H2O + GTP + YNL270C => H+ + phosphate + GDP + YNL270C_COP_coated  (endoplasmic reticulum)

8844. YNL270C Mature
   YNL270C => YNL270C_mature  (Golgi)

8845. YNL275W ERAD misfold sec Kar2p complex
   14 H2O + 14 ATP + YNL275W => 14 H+ + 14 phosphate + 14 ADP + YNL275W_misf  (endoplasmic reticulum)

8846. YNL275W_ERAD2B
   YNL275W_misf => YNL275W_misf_G1  (endoplasmic reticulum)

8847. YNL275W_ER no real function3
   YNL275W_misf_G1 => YNL275W_misf_G2  (endoplasmic reticulum)

8848. YNL275W_ER no real function4
   YNL275W_misf_G2 => YNL275W_misf_G3  (endoplasmic reticulum)

8849. YNL275W_GPImisfoldII
   YNL275W_misf_G3 => YNL275W_misf_G4  (endoplasmic reticulum)

8850. YNL275W_Survaliancecplx formation of misfoled protein_Yos9p_Hrd3p_Hrd1p_Usa1p_Der1p
   YNL275W_misf_G4 => YNL275W_misf_G5  (endoplasmic reticulum)

8851. YNL275W_cycle_accumulation
   YNL275W_misf => YNL275W_misf2  (endoplasmic reticulum)

8852. YNL275W cycle accumulation sec acc kar2p complex
   140 H2O + 140 ATP + YNL275W_misf2 => 140 H+ + 140 phosphate + 140 ADP + YNL275W_misfolding_acc  (endoplasmic reticulum)

8853. YNL275W ERAD sec Dsk2p Rad23p Uba1p complex
   YNL275W_misf_G6 => YNL275W_misfolding  (cytoplasm)

8854. YNL275W_degradation_misfolding_c
   YNL275W_misfolding => YNL275W_subunit  (cytoplasm)

8855. r_YNL275W_subunit_degradation
   748 H2O + 748 ATP + YNL275W_subunit => 748 H+ + 748 phosphate + 21 L-glutamate + 15 L-methionine + 31 L-alanine + 18 L-glutamine + 748 ADP + 26 L-aspartate + 32 L-glycine + 23 L-arginine + 25 L-asparagine + 48 L-serine + 10 L-cysteine + 11 L-histidine + 44 L-isoleucine + 26 L-proline + 38 L-threonine + 6 L-tryptophan + 19 L-tyrosine + 65 L-leucine + 26 L-lysine + 52 L-phenylalanine + 41 L-valine  (cytoplasm)

8856. YNL275W_COPII_TransM_ERGL1B_sec_Sec12p_Sar1p_Sec23p_Sec24p_Bet1p_Bos1p_complex Pre budding complex forming for soluble proteins
   H2O + GTP + YNL275W => H+ + phosphate + GDP + YNL275W_COP_coated  (endoplasmic reticulum)

8857. YNL275W Mature
   YNL275W => YNL275W_mature  (Golgi)

8858. YNL280C ERAD misfold sec Kar2p complex
   11 H2O + 11 ATP + YNL280C => 11 H+ + 11 phosphate + 11 ADP + YNL280C_misf  (endoplasmic reticulum)

8859. YNL280C_ERAD2B
   YNL280C_misf => YNL280C_misf_G1  (endoplasmic reticulum)

8860. YNL280C_ER no real function3
   YNL280C_misf_G1 => YNL280C_misf_G2  (endoplasmic reticulum)

8861. YNL280C_ER no real function4
   YNL280C_misf_G2 => YNL280C_misf_G3  (endoplasmic reticulum)

8862. YNL280C_GPImisfoldII
   YNL280C_misf_G3 => YNL280C_misf_G4  (endoplasmic reticulum)

8863. YNL280C sec Cue1p Ubc6p Ubc7p Hrd1p Hrd3p Der1p complex
   YNL280C_misf_G4 => YNL280C_misf_G5  (endoplasmic reticulum)

8864. YNL280C_ERADM2_sec_Cue1p_Ubc6p_Ubc7p_Doa10p_complex
   YNL280C_misf_G4 => YNL280C_misf_G5  (endoplasmic reticulum)

8865. YNL280C_cycle_accumulation
   YNL280C_misf => YNL280C_misf2  (endoplasmic reticulum)

8866. YNL280C cycle accumulation sec acc kar2p complex
   110 H2O + 110 ATP + YNL280C_misf2 => 110 H+ + 110 phosphate + 110 ADP + YNL280C_misfolding_acc  (endoplasmic reticulum)

8867. YNL280C ERAD sec Dsk2p Rad23p Uba1p complex
   YNL280C_misf_G6 => YNL280C_misfolding  (cytoplasm)

8868. YNL280C_degradation_misfolding_c
   YNL280C_misfolding => YNL280C_subunit  (cytoplasm)

8869. r_YNL280C_subunit_degradation
   569 H2O + 569 ATP + YNL280C_subunit => 569 H+ + 569 phosphate + 19 L-glutamate + 11 L-methionine + 16 L-alanine + 14 L-glutamine + 569 ADP + 15 L-aspartate + 37 L-glycine + 18 L-arginine + 20 L-asparagine + 23 L-serine + 7 L-cysteine + 9 L-histidine + 36 L-isoleucine + 15 L-proline + 19 L-threonine + 13 L-tryptophan + 25 L-tyrosine + 65 L-leucine + 25 L-lysine + 28 L-phenylalanine + 24 L-valine  (cytoplasm)

8870. YNL280C_COPII_TransM_ERGL1B_sec_Sec12p_Sar1p_Sec23p_Sec24p_Bet1p_Bos1p_complex Pre budding complex forming for soluble proteins
   H2O + GTP + YNL280C => H+ + phosphate + GDP + YNL280C_COP_coated  (endoplasmic reticulum)

8871. YNL280C Mature
   YNL280C => YNL280C_mature  (Golgi)

8872. YNL280C_mature_GLER3_final demand
   YNL280C_mature => YNL280C_folding  (endoplasmic reticulum)

8873. YNL292W folding into n
   YNL292W_peptide => YNL292W_folding  (nucleus)

8874. YNL292W Misfolding
   YNL292W_folding => YNL292W_misfolding  (nucleus)

8875. YNL292W Misfolding
   YNL292W_misfolding => YNL292W_subunit  (nucleus)

8876. YNL315C folding into m
   YNL315C_peptide => YNL315C_folding  (mitochondrion)

8877. YNL315C Misfolding
   YNL315C_folding => YNL315C_misfolding  (mitochondrion)

8878. YNL315C Misfolding
   YNL315C_misfolding => YNL315C_subunit  (mitochondrion)

8879. YNL318C ERAD misfold sec Kar2p complex
   14 H2O + 14 ATP + YNL318C => 14 H+ + 14 phosphate + 14 ADP + YNL318C_misf  (endoplasmic reticulum)

8880. YNL318C_ERAD2B
   YNL318C_misf => YNL318C_misf_G1  (endoplasmic reticulum)

8881. YNL318C_ER no real function3
   YNL318C_misf_G1 => YNL318C_misf_G2  (endoplasmic reticulum)

8882. YNL318C_ER no real function4
   YNL318C_misf_G2 => YNL318C_misf_G3  (endoplasmic reticulum)

8883. YNL318C_GPImisfoldII
   YNL318C_misf_G3 => YNL318C_misf_G4  (endoplasmic reticulum)

8884. YNL318C_Survaliancecplx formation of misfoled protein_Yos9p_Hrd3p_Hrd1p_Usa1p_Der1p
   YNL318C_misf_G4 => YNL318C_misf_G5  (endoplasmic reticulum)

8885. YNL318C_cycle_accumulation
   YNL318C_misf => YNL318C_misf2  (endoplasmic reticulum)

8886. YNL318C cycle accumulation sec acc kar2p complex
   140 H2O + 140 ATP + YNL318C_misf2 => 140 H+ + 140 phosphate + 140 ADP + YNL318C_misfolding_acc  (endoplasmic reticulum)

8887. YNL318C ERAD sec Dsk2p Rad23p Uba1p complex
   YNL318C_misf_G6 => YNL318C_misfolding  (cytoplasm)

8888. YNL318C_degradation_misfolding_c
   YNL318C_misfolding => YNL318C_subunit  (cytoplasm)

8889. r_YNL318C_subunit_degradation
   702 H2O + 702 ATP + YNL318C_subunit => 702 H+ + 702 phosphate + 23 L-glutamate + 19 L-methionine + 22 L-alanine + 14 L-glutamine + 702 ADP + 17 L-aspartate + 43 L-glycine + 14 L-arginine + 29 L-asparagine + 36 L-serine + 10 L-cysteine + 7 L-histidine + 68 L-isoleucine + 17 L-proline + 37 L-threonine + 11 L-tryptophan + 24 L-tyrosine + 54 L-leucine + 27 L-lysine + 37 L-phenylalanine + 32 L-valine  (cytoplasm)

8890. YNL318C_COPII_TransM_ERGL1B_sec_Sec12p_Sar1p_Sec23p_Sec24p_Bet1p_Bos1p_complex Pre budding complex forming for soluble proteins
   H2O + GTP + YNL318C => H+ + phosphate + GDP + YNL318C_COP_coated  (endoplasmic reticulum)

8891. YNL318C Mature
   YNL318C => YNL318C_mature  (Golgi)

8892. YNL325C ERAD misfold sec Kar2p complex
   22 H2O + 22 ATP + YNL325C => 22 H+ + 22 phosphate + 22 ADP + YNL325C_misf  (endoplasmic reticulum)

8893. YNL325C_ERAD2B
   YNL325C_misf => YNL325C_misf_G1  (endoplasmic reticulum)

8894. YNL325C_ER no real function3
   YNL325C_misf_G1 => YNL325C_misf_G2  (endoplasmic reticulum)

8895. YNL325C_ER no real function4
   YNL325C_misf_G2 => YNL325C_misf_G3  (endoplasmic reticulum)

8896. YNL325C_GPImisfoldII
   YNL325C_misf_G3 => YNL325C_misf_G4  (endoplasmic reticulum)

8897. YNL325C_Survaliancecplx formation of misfoled protein_Yos9p_Hrd3p_Hrd1p_Usa1p_Der1p
   YNL325C_misf_G4 => YNL325C_misf_G5  (endoplasmic reticulum)

8898. YNL325C_cycle_accumulation
   YNL325C_misf => YNL325C_misf2  (endoplasmic reticulum)

8899. YNL325C cycle accumulation sec acc kar2p complex
   220 H2O + 220 ATP + YNL325C_misf2 => 220 H+ + 220 phosphate + 220 ADP + YNL325C_misfolding_acc  (endoplasmic reticulum)

8900. YNL325C ERAD sec Dsk2p Rad23p Uba1p complex
   YNL325C_misf_G6 => YNL325C_misfolding  (cytoplasm)